2-Oxocarboxylic acid metabolism - Ignatzschineria rhizosphaerae
KEGG pathway ign01210
Organism: Ignatzschineria rhizosphaerae (Prokaryotes > Bacteria > other Gammaproteobacteria > Ignatzschineria)
Genes are placed on KEGG's reference pathway by orthology. The organism may not use every step.
Only part of this genome's gene assignments is listed here.
Class: Pathway map

Valine/isoleucine biosynthesis, pyruvate => valine / 2-oxobutanoate => isoleucine (module M00019, complete in this genome):
Step 1: Pyruvate => (S)-2-Acetolactate. (S)-2-Acetolactate + CO2 <=> 2 Pyruvate (R00226, EC 2.2.1.6). Catalysed by acetolactate synthase I/II/III large subunit: MMG00_00085, MMG00_00300, ilvB (MMG00_02805), MMG00_07060, MMG00_11840; acetolactate synthase I/III small subunit: ilvN (MMG00_02800).
Step 2: (S)-2-Acetolactate <=> 3-Hydroxy-3-methyl-2-oxobutanoic acid (R05071, EC 1.1.1.86). Catalysed by ketol-acid reductoisomerase: ilvC (MMG00_02795).
Step 3: 3-Hydroxy-3-methyl-2-oxobutanoic acid => (R)-2,3-Dihydroxy-3-methylbutanoate. (R)-2,3-Dihydroxy-3-methylbutanoate + NADP+ <=> 3-Hydroxy-3-methyl-2-oxobutanoic acid + NADPH + H+ (R04440, EC 1.1.1.86). Catalysed by ketol-acid reductoisomerase: ilvC.
Alternative to steps 2-3: (S)-2-Acetolactate => (R)-2,3-Dihydroxy-3-methylbutanoate. (R)-2,3-Dihydroxy-3-methylbutanoate + NADP+ <=> (S)-2-Acetolactate + NADPH + H+ (R04439, EC 1.1.1.86). Catalysed by ketol-acid reductoisomerase: ilvC.
Step 4: (R)-2,3-Dihydroxy-3-methylbutanoate => 3-Methyl-2-oxobutanoic acid. (R)-2,3-Dihydroxy-3-methylbutanoate <=> 3-Methyl-2-oxobutanoic acid + H2O (R04441, EC 4.2.1.9). Catalysed by dihydroxy-acid dehydratase: ilvD (MMG00_03230).
Step 5: 3-Methyl-2-oxobutanoic acid <=> L-Valine. L-Valine + 2-Oxoglutarate <=> 3-Methyl-2-oxobutanoic acid + L-Glutamate (R01214, EC 2.6.1.42). Catalysed by branched-chain amino acid aminotransferase: MMG00_07315.
Step 6: New starting compound: 2-Oxobutanoate => (S)-2-Aceto-2-hydroxybutanoate. Pyruvate + 2-Oxobutanoate <=> (S)-2-Aceto-2-hydroxybutanoate + CO2 (R08648, EC 2.2.1.6). Catalysed by acetolactate synthase I/II/III large subunit: MMG00_00085, MMG00_00300, ilvB, MMG00_07060, MMG00_11840; acetolactate synthase I/III small subunit: ilvN.
Step 7: (S)-2-Aceto-2-hydroxybutanoate <=> (R)-3-Hydroxy-3-methyl-2-oxopentanoate (R05069, EC 1.1.1.86). Catalysed by ketol-acid reductoisomerase: ilvC.
Step 8: (R)-3-Hydroxy-3-methyl-2-oxopentanoate => (R)-2,3-Dihydroxy-3-methylpentanoate. (R)-2,3-Dihydroxy-3-methylpentanoate + NADP+ <=> (R)-3-Hydroxy-3-methyl-2-oxopentanoate + NADPH + H+ (R05068, EC 1.1.1.86). Catalysed by ketol-acid reductoisomerase: ilvC.
Step 9: (R)-2,3-Dihydroxy-3-methylpentanoate => (S)-3-Methyl-2-oxopentanoic acid. (R)-2,3-Dihydroxy-3-methylpentanoate <=> (S)-3-Methyl-2-oxopentanoic acid + H2O (R05070, EC 4.2.1.9). Catalysed by dihydroxy-acid dehydratase: ilvD.
Step 10: (S)-3-Methyl-2-oxopentanoic acid <=> L-Isoleucine. L-Isoleucine + 2-Oxoglutarate <=> (S)-3-Methyl-2-oxopentanoic acid + L-Glutamate (R02199, EC 2.6.1.42). Catalysed by branched-chain amino acid aminotransferase: MMG00_07315.

Citrate cycle, first carbon oxidation, oxaloacetate => 2-oxoglutarate (module M00010, complete in this genome):
Step 1: Oxaloacetate + Acetyl-CoA => Citrate. Citrate + CoA <=> Acetyl-CoA + H2O + Oxaloacetate (R00351, EC 2.3.3.1, 2.3.3.5). Catalysed by citrate synthase: MMG00_11615; 2-methylcitrate synthase: prpC (MMG00_11460).
Step 2: Citrate => Isocitrate. Citrate <=> cis-Aconitate + H2O (R01325, EC 4.2.1.3). Catalysed by aconitate hydratase: acnA (MMG00_04835). Then: Isocitrate <=> cis-Aconitate + H2O (R01900, EC 4.2.1.3). Catalysed by aconitate hydratase: acnA. Alternatively: Citrate <=> Isocitrate (R01324, EC 4.2.1.3). Catalysed by aconitate hydratase: acnA.
Step 3: Isocitrate => 2-Oxoglutarate. Isocitrate + NADP+ <=> Oxalosuccinate + NADPH + H+ (R01899, EC 1.1.1.42). Catalysed by isocitrate dehydrogenase: MMG00_06110, icd (MMG00_11385). Then: Oxalosuccinate <=> 2-Oxoglutarate + CO2 (R00268, EC 1.1.1.42). Catalysed by isocitrate dehydrogenase: MMG00_06110, icd. Alternatively: Isocitrate + NADP+ <=> 2-Oxoglutarate + CO2 + NADPH + H+ (R00267, EC 1.1.1.42). Catalysed by isocitrate dehydrogenase: MMG00_06110, icd.

Ornithine biosynthesis, glutamate => ornithine (module M00028, complete in this genome):
Step 1: L-Glutamate => N-Acetyl-L-glutamate. Acetyl-CoA + L-Glutamate <=> CoA + N-Acetyl-L-glutamate (R00259, EC 2.3.1.1). Catalysed by glutamate N-acetyltransferase / amino-acid N-acetyltransferase: argJ (MMG00_06850).
Step 2: N-Acetyl-L-glutamate => N-Acetyl-L-glutamate 5-phosphate. ATP + N-Acetyl-L-glutamate <=> ADP + N-Acetyl-L-glutamate 5-phosphate (R02649, EC 2.7.2.8). Catalysed by acetylglutamate kinase: argB (MMG00_06845).
Step 3: N-Acetyl-L-glutamate 5-phosphate => N-Acetyl-L-glutamate 5-semialdehyde. N-Acetyl-L-glutamate 5-semialdehyde + Orthophosphate + NADP+ <=> N-Acetyl-L-glutamate 5-phosphate + NADPH + H+ (R03443, EC 1.2.1.38). Catalysed by N-acetyl-gamma-glutamyl-phosphate reductase: argC (MMG00_06855).
Step 4: N-Acetyl-L-glutamate 5-semialdehyde => N-Acetylornithine. N-Acetylornithine + 2-Oxoglutarate <=> N-Acetyl-L-glutamate 5-semialdehyde + L-Glutamate (R02283, EC 2.6.1.11). Catalysed by acetylornithine/N-succinyldiaminopimelate aminotransferase: MMG00_06840.
Step 5: N-Acetylornithine => L-Ornithine. N-Acetylornithine + H2O <=> Acetate + L-Ornithine (R00669, EC 3.5.1.16). Catalysed by acetylornithine deacetylase: MMG00_09045. Alternatively: N-Acetylornithine + L-Glutamate <=> L-Ornithine + N-Acetyl-L-glutamate (R02282, EC 2.3.1.35). Catalysed by glutamate N-acetyltransferase / amino-acid N-acetyltransferase: argJ.

Leucine biosynthesis, 2-oxoisovalerate => 2-oxoisocaproate (module M00432, complete in this genome):
Step 1: 3-Methyl-2-oxobutanoic acid + Acetyl-CoA => alpha-Isopropylmalate. alpha-Isopropylmalate + CoA <=> Acetyl-CoA + 3-Methyl-2-oxobutanoic acid + H2O (R01213, EC 2.3.3.13). Catalysed by 2-isopropylmalate synthase: leuA (MMG00_02680).
Step 2: alpha-Isopropylmalate => (2R,3S)-3-Isopropylmalate. alpha-Isopropylmalate <=> 2-Isopropylmaleate + H2O (R03968, EC 4.2.1.33). Catalysed by 3-isopropylmalate/(R)-2-methylmalate dehydratase large subunit: leuC (MMG00_05045); 3-isopropylmalate/(R)-2-methylmalate dehydratase small subunit: leuD (MMG00_05050). Then: (2R,3S)-3-Isopropylmalate <=> 2-Isopropylmaleate + H2O (R04001, EC 4.2.1.33). Catalysed by 3-isopropylmalate/(R)-2-methylmalate dehydratase large subunit: leuC; 3-isopropylmalate/(R)-2-methylmalate dehydratase small subunit: leuD.
Step 3: (2R,3S)-3-Isopropylmalate => 4-Methyl-2-oxopentanoate. (2R,3S)-3-Isopropylmalate + NAD+ <=> (2S)-2-Isopropyl-3-oxosuccinate + NADH + H+ (R04426, EC 1.1.1.85). Catalysed by 3-isopropylmalate dehydrogenase: leuB (MMG00_03710). Then: 4-Methyl-2-oxopentanoate + CO2 <=> (2S)-2-Isopropyl-3-oxosuccinate (R01652). Non-enzymatic.

Isoleucine biosynthesis, pyruvate => 2-oxobutanoate (module M00535, partly present):
Step 1: Pyruvate => (R)-2-Methylmalate. Reaction R07399.
Step 2: (R)-2-Methylmalate => 2-Methylmaleate. (R)-2-Methylmalate <=> 2-Methylmaleate + H2O (R03896, EC 4.2.1.35). Catalysed by 3-isopropylmalate/(R)-2-methylmalate dehydratase large subunit: leuC; 3-isopropylmalate/(R)-2-methylmalate dehydratase small subunit: leuD.
Step 3: 2-Methylmaleate => D-erythro-3-Methylmalate. 2-Methylmaleate + H2O <=> D-erythro-3-Methylmalate (R03898, EC 4.2.1.35). Catalysed by 3-isopropylmalate/(R)-2-methylmalate dehydratase large subunit: leuC; 3-isopropylmalate/(R)-2-methylmalate dehydratase small subunit: leuD.
Step 4: D-erythro-3-Methylmalate => 2-Oxobutanoate. 2-Oxobutanoate + CO2 + NADH + H+ <=> D-erythro-3-Methylmalate + NAD+ (R00994, EC 1.1.1.85). Catalysed by 3-isopropylmalate dehydrogenase: leuB.

Further reactions:
L-Aspartate => 4-Phospho-L-aspartate. ATP + L-Aspartate <=> ADP + 4-Phospho-L-aspartate (R00480, EC 2.7.2.4). Catalysed by aspartate kinase: MMG00_07205.
4-Phospho-L-aspartate => L-Aspartate 4-semialdehyde. L-Aspartate 4-semialdehyde + Orthophosphate + NADP+ <=> 4-Phospho-L-aspartate + NADPH + H+ (R02291, EC 1.2.1.11). Catalysed by aspartate-semialdehyde dehydrogenase: asd (MMG00_03715).
2-Oxoglutarate => Succinyl-CoA. 2-Oxoglutarate + CoA + NAD+ <=> Succinyl-CoA + CO2 + NADH + H+ (R08549, EC 1.2.1.105). Catalysed by 2-oxoglutarate dehydrogenase E1 component: MMG00_10060; dihydrolipoyl dehydrogenase: lpdA (MMG00_08750), lpdA (MMG00_10050); 2-oxoglutarate dehydrogenase E2 component (dihydrolipoamide succinyltransferase): odhB (MMG00_10055).
2-Oxoadipate => Glutaryl-CoA. 2-Oxoadipate + CoA + NAD+ <=> Glutaryl-CoA + CO2 + NADH + H+ (R01933, EC 1.2.1.-). Catalysed by dihydrolipoyl dehydrogenase: lpdA; 2-oxoglutarate dehydrogenase E2 component (dihydrolipoamide succinyltransferase): odhB.
Pyruvate => Acetyl-CoA. Pyruvate + CoA + NAD+ <=> Acetyl-CoA + CO2 + NADH + H+ (R00209, EC 1.2.1.104). Catalysed by pyruvate dehydrogenase E1 component: aceE (MMG00_08760); dihydrolipoyl dehydrogenase: lpdA; pyruvate dehydrogenase E2 component (dihydrolipoyllysine-residue acetyltransferase): aceF (MMG00_08755).
3-Methyl-2-oxobutanoic acid => 2-Methylpropanoyl-CoA. 3-Methyl-2-oxobutanoic acid + CoA + NAD+ <=> 2-Methylpropanoyl-CoA + CO2 + NADH + H+ (R01210, EC 1.2.1.25). Catalysed by dihydrolipoyl dehydrogenase: lpdA.
2-Oxobutanoate <=> (S)-2-Aminobutanoate. (S)-2-Aminobutanoate + 2-Oxoglutarate <=> 2-Oxobutanoate + L-Glutamate (R10991, EC 2.6.1.42). Catalysed by branched-chain amino acid aminotransferase: MMG00_07315.
(S)-3-Methyl-2-oxopentanoic acid => (S)-2-Methylbutanoyl-CoA. (S)-3-Methyl-2-oxopentanoic acid + CoA + NAD+ <=> (S)-2-Methylbutanoyl-CoA + CO2 + NADH + H+ (R03171, EC 1.2.1.25). Catalysed by dihydrolipoyl dehydrogenase: lpdA.
alpha-Isopropylmalate => (2R,3S)-3-Isopropylmalate. (2R,3S)-3-Isopropylmalate <=> alpha-Isopropylmalate (R10170, EC 4.2.1.33). Catalysed by 3-isopropylmalate/(R)-2-methylmalate dehydratase large subunit: leuC; 3-isopropylmalate/(R)-2-methylmalate dehydratase small subunit: leuD.
(2R,3S)-3-Isopropylmalate => 4-Methyl-2-oxopentanoate. (2R,3S)-3-Isopropylmalate + NAD+ <=> 4-Methyl-2-oxopentanoate + CO2 + NADH + H+ (R10052, EC 1.1.1.85). Catalysed by 3-isopropylmalate dehydrogenase: leuB.
4-Methyl-2-oxopentanoate <=> L-Leucine. L-Leucine + 2-Oxoglutarate <=> 4-Methyl-2-oxopentanoate + L-Glutamate (R01090, EC 2.6.1.42). Catalysed by branched-chain amino acid aminotransferase: MMG00_07315.
4-Methyl-2-oxopentanoate => 3-Methylbutanoyl-CoA. 4-Methyl-2-oxopentanoate + CoA + NAD+ <=> 3-Methylbutanoyl-CoA + CO2 + NADH + H+ (R01651, EC 1.2.1.25). Catalysed by dihydrolipoyl dehydrogenase: lpdA.
2-(2'-Methylthio)ethylmalic acid <=> 3-(2'-Methylthio)ethylmalic acid (R08620, EC 4.2.1.170). Catalysed by 3-isopropylmalate/(R)-2-methylmalate dehydratase large subunit: leuC.
Links 2-Oxo-5-methylthiopentanoic acid and Homomethionine. 2-Oxo-5-methylthiopentanoic acid + L-Amino acid <=> Homomethionine + 2-Oxo acid (R08622, EC 2.6.1.-). Catalysed by branched-chain amino acid aminotransferase: MMG00_07315.
2-(3'-Methylthio)propylmalic acid <=> 3-(3'-Methylthio)propylmalic acid (R08624, EC 4.2.1.170). Catalysed by 3-isopropylmalate/(R)-2-methylmalate dehydratase large subunit: leuC.
Links 2-Oxo-6-methylthiohexanoic acid and Dihomomethionine. 2-Oxo-6-methylthiohexanoic acid + L-Amino acid <=> Dihomomethionine + 2-Oxo acid (R08626, EC 2.6.1.-). Catalysed by branched-chain amino acid aminotransferase: MMG00_07315.
2-(4'-Methylthio)butylmalic acid <=> 3-(4'-Methylthio)butylmalic acid (R08628, EC 4.2.1.170). Catalysed by 3-isopropylmalate/(R)-2-methylmalate dehydratase large subunit: leuC.
2-(5'-Methylthio)pentylmalic acid <=> 3-(5'-Methylthio)pentylmalic acid (R08634, EC 4.2.1.170). Catalysed by 3-isopropylmalate/(R)-2-methylmalate dehydratase large subunit: leuC.
2-(6'-Methylthio)hexylmalic acid <=> 3-(6'-Methylthio)hexylmalic acid (R08641, EC 4.2.1.170). Catalysed by 3-isopropylmalate/(R)-2-methylmalate dehydratase large subunit: leuC.
2-(7'-Methylthio)heptylmalic acid <=> 3-(7'-Methylthio)heptylmalic acid (R08645, EC 4.2.1.170). Catalysed by 3-isopropylmalate/(R)-2-methylmalate dehydratase large subunit: leuC.

Modules complete in this genome:
Valine/isoleucine biosynthesis, pyruvate => valine / 2-oxobutanoate => isoleucine (M00019)
Ornithine biosynthesis, glutamate => ornithine (M00028)
Citrate cycle, first carbon oxidation, oxaloacetate => 2-oxoglutarate (M00010)
Citrate cycle, second carbon oxidation, 2-oxoglutarate => oxaloacetate (M00011)
Leucine biosynthesis, 2-oxoisovalerate => 2-oxoisocaproate (M00432)
Pyruvate oxidation, pyruvate => acetyl-CoA (M00307)
